Sulfolipid Biosynthesis in Synechocystis sp. PCC 6803
Subsystem of blankName (emilpaulitz/PCM), a genome-scale metabolic model of Synechocystis sp. PCC 6803. It holds 10 reactions and 2 genes.

1. UDP-6-sulfo-6-deoxyglucose sulfohydrolase, EC 3.13.1.1
   H+ + Sulfite + UDP-glucose => H2O + UDP-6-sulfoquinovose  (cytosol)
   Genes: slr1020

2. sulfoquinovosyltransferase  (n-C16 0), EC 2.4.1.-
   1,2-Diacyl-sn-glycerol (dihexadecanoyl, n-C16_0) + H2O + UDP-6-sulfoquinovose => H+ + Sulfoquinovosyldiacylglycerol (n-C16_0) + UDP  (cytosol)
   Genes: slr0384

3. sulfoquinovosyltransferase  (n-C16 1), EC 2.4.1.-
   1,2-Diacyl-sn-glycerol (dihexadec-9-enoyl, n-C16_1) + H2O + UDP-6-sulfoquinovose => H+ + Sulfoquinovosyldiacylglycerol (n-C16_1) + UDP  (cytosol)
   Genes: slr0384

4. sulfoquinovosyltransferase  (n-C18 0), EC 2.4.1.-
   1,2-Diacyl-sn-glycerol (dioctadecanoyl, n-C18_0) + H2O + UDP-6-sulfoquinovose => H+ + Sulfoquinovosyldiacylglycerol (n-C18_0) + UDP  (cytosol)
   Genes: slr0384

5. sulfoquinovosyltransferase  (n-C18 1), EC 2.4.1.-
   1,2-Diacyl-sn-glycerol (dioctadec-11-enoyl, n-C18_1) + H2O + UDP-6-sulfoquinovose => H+ + Sulfoquinovosyldiacylglycerol (n-C18_1) + UDP  (cytosol)
   Genes: slr0384

6. sulfoquinovosyltransferase  (n-C18 1), EC 2.4.1.-
   1,2-Diacyl-sn-glycerol (dioctadec-9-enoyl, n-C18_1) + H2O + UDP-6-sulfoquinovose => H+ + Sulfoquinovosyldiacylglycerol (n-C18_1) + UDP  (cytosol)
   Genes: slr0384

7. sulfoquinovosyltransferase  (n-C18 2), EC 2.4.1.-
   1,2-Diacyl-sn-glycerol (dioctadec-9-12-dienoyl, n-C18_2) + H2O + UDP-6-sulfoquinovose => H+ + Sulfoquinovosyldiacylglycerol (n-C18_2) + UDP  (cytosol)
   Genes: slr0384

8. sulfoquinovosyltransferase  (n-C18 3), EC 2.4.1.-
   1,2-Diacyl-sn-glycerol (dioctadec-6-9-12-trienoyl, n-C18_3) + H2O + UDP-6-sulfoquinovose => H+ + Sulfoquinovosyldiacylglycerol (n-C18_3) + UDP  (cytosol)
   Genes: slr0384

9. sulfoquinovosyltransferase  (n-C18 3), EC 2.4.1.-
   1,2-Diacyl-sn-glycerol (dioctadec-9-12-15-trienoyl, n-C18_3) + H2O + UDP-6-sulfoquinovose => H+ + Sulfoquinovosyldiacylglycerol (n-C18_3) + UDP  (cytosol)
   Genes: slr0384

10. sulfoquinovosyltransferase  (n-C18 4), EC 2.4.1.-
   1,2-Diacyl-sn-glycerol (dioctadec-6-9-12-15-tetraenoyl, n-C18_4) + H2O + UDP-6-sulfoquinovose => H+ + Sulfoquinovosyldiacylglycerol (n-C18_4) + UDP  (cytosol)
   Genes: slr0384